# Cardiolipin Biosynthesis CL(20:2(11Z,14Z)/18:2(9Z,12Z)/14:0/16:0) (SMP0324400)

Organism: Mus musculus
Category: Metabolite Pathway / Metabolic

## Summary
Cardiolipin (CL) is an important component of the inner mitochondrial membrane where it constitutes about 20% of the total lipid composition. It is essential for the optimal function of numerous enzymes that are involved in mitochondrial energy metabolism (Wikipedia). Cardiolipin biosynthesis occurs mainly in the mitochondria, but there also exists an alternative synthesis route for CDP-diacylglycerol that takes place in the endoplasmic reticulum. This second route may supplement this pathway. All membrane-localized enzymes are coloured dark green in the image. First, dihydroxyacetone phosphate (or glycerone phosphate) from glycolysis is used by the cytosolic enzyme glycerol-3-phosphate dehydrogenase [NAD(+)] to synthesize sn-glycerol 3-phosphate. Second, the mitochondrial outer membrane enzyme glycerol-3-phosphate acyltransferase esterifies an acyl-group to the sn-1 position of sn-glycerol 3-phosphate to form 1-acyl-sn-glycerol 3-phosphate (lysophosphatidic acid or LPA). Third, the enzyme 1-acyl-sn-glycerol-3-phosphate acyltransferase converts LPA into phosphatidic acid (PA or 1,2-diacyl-sn-glycerol 3-phosphate) by esterifying an acyl-group to the sn-2 position of the glycerol backbone. PA is then transferred to the inner mitochondrial membrane to continue cardiolipin synthesis. Fourth, magnesium-dependent phosphatidate cytidylyltransferase catalyzes the conversion of PA into CDP-diacylglycerol. Fifth, CDP-diacylglycerol--glycerol-3-phosphate 3-phosphatidyltransferase synthesizes phosphatidylglycerophosphate (PGP). Sixth, phosphatidylglycerophosphatase and protein-tyrosine phosphatase dephosphorylates PGP to form phosphatidylglycerol (PG). Last, cardiolipin synthase catalyzes the synthesis of cardiolipin by transferring a phosphatidyl group from a second CDP-diacylglycerol to PG. It requires a divalent metal cation cofactor.

## References
PMID 3027100, PMID 3755721, PMID 3015943, PMID 1721057, PMID 16682971, PMID 16141072